Purine catabolism in Bifidobacterium longum longum JCM 1217
Subsystem of AGORA2 Bifidobacterium longum longum JCM 1217, a genome-scale metabolic model of Bifidobacterium longum longum JCM 1217, version 2.01. It holds 4 reactions and 9 genes.

1. 5aizc decarboxylase, EC 4.1.1.21
   5-amino-1-(5-phospho-D-ribosyl)imidazole-4-carboxylate + proton → 5-amino-1-(5-phospho-D-ribosyl)imidazole + Carbon dioxide  (cytosol)
   Genes: 565042.11.peg.504 or 565042.11.peg.503

2. adenosine hydrolase, EC 3.2.2.8
   Adenosine + Water → Adenine + D-ribose  (cytosol)
   Genes: 565042.11.peg.1553 or 565042.11.peg.316 or 565042.11.peg.1401

3. 5-Nucleotidase (IMP), EC 3.1.3.5, 3.1.3.99
   Water + IMP → Inosine + hydrogenphosphate  (cytosol)
   Genes: 565042.11.peg.1495 or 565042.11.peg.1484 or 565042.11.peg.1483

4. xanthine phosphoribosyltransferase, EC 2.4.2.22, 2.4.2.8
   5-Phospho-alpha-D-ribose 1-diphosphate + Xanthine → Diphosphate + Xanthosine 5-phosphate  (cytosol)
   Genes: 565042.3.759.peg

Genes: 565042.11.peg.504, 565042.11.peg.503, 565042.11.peg.1553, 565042.11.peg.316, 565042.11.peg.1401, 565042.11.peg.1495, 565042.11.peg.1484, 565042.11.peg.1483, 565042.3.759.peg